A KEGG organism pathway
Organism: Actinokineospora auranticolor (Prokaryotes > Bacteria > Actinomycetota > Actinokineospora)
Projected from a reference pathway through KEGG orthologs, so not all of it need apply to this organism.
Only part of this genome's gene assignments is listed here.

[Reaction sequence 1]
1. Pyruvate => (S)-2-Acetolactate. (S)-2-Acetolactate + CO2 <=> 2 Pyruvate (R00226, EC 2.2.1.6). Catalysed by acetolactate synthase I/III small subunit: ilvN (V5P93_001705).
2. (S)-2-Acetolactate <=> 3-Hydroxy-3-methyl-2-oxobutanoic acid (R05071, EC 1.1.1.86). Catalysed by ketol-acid reductoisomerase: ilvC (V5P93_001706).
3. 3-Hydroxy-3-methyl-2-oxobutanoic acid => (R)-2,3-Dihydroxy-3-methylbutanoate. (R)-2,3-Dihydroxy-3-methylbutanoate + NADP+ <=> 3-Hydroxy-3-methyl-2-oxobutanoic acid + NADPH + H+ (R04440, EC 1.1.1.86). Catalysed by ketol-acid reductoisomerase: ilvC.
- Alternative to steps 2-3: (S)-2-Acetolactate => (R)-2,3-Dihydroxy-3-methylbutanoate. (R)-2,3-Dihydroxy-3-methylbutanoate + NADP+ <=> (S)-2-Acetolactate + NADPH + H+ (R04439, EC 1.1.1.86). Catalysed by ketol-acid reductoisomerase: ilvC.
4. (R)-2,3-Dihydroxy-3-methylbutanoate => 3-Methyl-2-oxobutanoic acid. (R)-2,3-Dihydroxy-3-methylbutanoate <=> 3-Methyl-2-oxobutanoic acid + H2O (R04441, EC 4.2.1.9). Catalysed by dihydroxy-acid dehydratase: ilvD (V5P93_001702).
5. 3-Methyl-2-oxobutanoic acid <=> L-Valine. L-Valine + 2-Oxoglutarate <=> 3-Methyl-2-oxobutanoic acid + L-Glutamate (R01214, EC 2.6.1.42). Catalysed by branched-chain amino acid aminotransferase: V5P93_006244.
6. New starting compound: 2-Oxobutanoate => (S)-2-Aceto-2-hydroxybutanoate. Pyruvate + 2-Oxobutanoate <=> (S)-2-Aceto-2-hydroxybutanoate + CO2 (R08648, EC 2.2.1.6). Catalysed by acetolactate synthase I/III small subunit: ilvN.
7. (S)-2-Aceto-2-hydroxybutanoate <=> (R)-3-Hydroxy-3-methyl-2-oxopentanoate (R05069, EC 1.1.1.86). Catalysed by ketol-acid reductoisomerase: ilvC.
8. (R)-3-Hydroxy-3-methyl-2-oxopentanoate => (R)-2,3-Dihydroxy-3-methylpentanoate. (R)-2,3-Dihydroxy-3-methylpentanoate + NADP+ <=> (R)-3-Hydroxy-3-methyl-2-oxopentanoate + NADPH + H+ (R05068, EC 1.1.1.86). Catalysed by ketol-acid reductoisomerase: ilvC.
9. (R)-2,3-Dihydroxy-3-methylpentanoate => (S)-3-Methyl-2-oxopentanoic acid. (R)-2,3-Dihydroxy-3-methylpentanoate <=> (S)-3-Methyl-2-oxopentanoic acid + H2O (R05070, EC 4.2.1.9). Catalysed by dihydroxy-acid dehydratase: ilvD.
10. (S)-3-Methyl-2-oxopentanoic acid <=> L-Isoleucine. L-Isoleucine + 2-Oxoglutarate <=> (S)-3-Methyl-2-oxopentanoic acid + L-Glutamate (R02199, EC 2.6.1.42). Catalysed by branched-chain amino acid aminotransferase: V5P93_006244.

[Reaction sequence 2 (genes listed for only part of it)]
1. 3-Methyl-2-oxobutanoic acid + Acetyl-CoA => alpha-Isopropylmalate. Reaction R01213.
2. alpha-Isopropylmalate => (2R,3S)-3-Isopropylmalate. alpha-Isopropylmalate <=> 2-Isopropylmaleate + H2O (R03968, EC 4.2.1.33). Catalysed by 3-isopropylmalate/(R)-2-methylmalate dehydratase large subunit: leuC (V5P93_001720); 3-isopropylmalate/(R)-2-methylmalate dehydratase small subunit: leuD (V5P93_001721). Then: (2R,3S)-3-Isopropylmalate <=> 2-Isopropylmaleate + H2O (R04001, EC 4.2.1.33). Catalysed by 3-isopropylmalate/(R)-2-methylmalate dehydratase large subunit: leuC; 3-isopropylmalate/(R)-2-methylmalate dehydratase small subunit: leuD.
3. (2R,3S)-3-Isopropylmalate => 4-Methyl-2-oxopentanoate. Reaction R04426 then R01652.

[Further reactions]
- N-Acetyl-L-glutamate => N-Acetyl-L-glutamate 5-phosphate. ATP + N-Acetyl-L-glutamate <=> ADP + N-Acetyl-L-glutamate 5-phosphate (R02649, EC 2.7.2.8). Catalysed by acetylglutamate kinase: argB (V5P93_001914).
- N-Acetyl-L-glutamate 5-phosphate => N-Acetyl-L-glutamate 5-semialdehyde. N-Acetyl-L-glutamate 5-semialdehyde + Orthophosphate + NADP+ <=> N-Acetyl-L-glutamate 5-phosphate + NADPH + H+ (R03443, EC 1.2.1.38). Catalysed by N-acetyl-gamma-glutamyl-phosphate reductase: argC (V5P93_001912).
- (R)-2-Methylmalate => 2-Methylmaleate. (R)-2-Methylmalate <=> 2-Methylmaleate + H2O (R03896, EC 4.2.1.35). Catalysed by 3-isopropylmalate/(R)-2-methylmalate dehydratase large subunit: leuC; 3-isopropylmalate/(R)-2-methylmalate dehydratase small subunit: leuD.
- 2-Methylmaleate => D-erythro-3-Methylmalate. 2-Methylmaleate + H2O <=> D-erythro-3-Methylmalate (R03898, EC 4.2.1.35). Catalysed by 3-isopropylmalate/(R)-2-methylmalate dehydratase large subunit: leuC; 3-isopropylmalate/(R)-2-methylmalate dehydratase small subunit: leuD.
- 2-Oxoglutarate => Succinyl-CoA. 2 Reduced ferredoxin + Succinyl-CoA + CO2 + 2 H+ <=> 2 Oxidized ferredoxin + 2-Oxoglutarate + CoA (R01197, EC 1.2.7.11, 1.2.7.3). Catalysed by 2-oxoglutarate/2-oxoacid ferredoxin oxidoreductase subunit alpha: V5P93_006881; 2-oxoglutarate/2-oxoacid ferredoxin oxidoreductase subunit beta: V5P93_006882.
- 2-Oxoglutarate => Succinyl-CoA. 2-Oxoglutarate + CoA + NAD+ <=> Succinyl-CoA + CO2 + NADH + H+ (R08549, EC 1.2.1.105). Catalysed by dihydrolipoyl dehydrogenase: lpdA (V5P93_001595), lpdA (V5P93_005267); multifunctional 2-oxoglutarate metabolism enzyme: V5P93_006462.
- 2-Oxoadipate => Glutaryl-CoA. 2-Oxoadipate + CoA + NAD+ <=> Glutaryl-CoA + CO2 + NADH + H+ (R01933, EC 1.2.1.-). Catalysed by dihydrolipoyl dehydrogenase: lpdA.
- Pyruvate => Acetyl-CoA. Pyruvate + CoA + NAD+ <=> Acetyl-CoA + CO2 + NADH + H+ (R00209, EC 1.2.1.104). Catalysed by pyruvate dehydrogenase E1 component: aceE (V5P93_001570); dihydrolipoyl dehydrogenase: lpdA; pyruvate dehydrogenase E2 component (dihydrolipoyllysine-residue acetyltransferase): sucB (V5P93_001596).
- Pyruvate => Acetyl-CoA. 2 Reduced ferredoxin + Acetyl-CoA + CO2 + 2 H+ <=> 2 Oxidized ferredoxin + Pyruvate + CoA (R01196, EC 1.2.7.11). Catalysed by 2-oxoglutarate/2-oxoacid ferredoxin oxidoreductase subunit alpha: V5P93_006881; 2-oxoglutarate/2-oxoacid ferredoxin oxidoreductase subunit beta: V5P93_006882.
- 3-Methyl-2-oxobutanoic acid => 2-Methylpropanoyl-CoA. 3-Methyl-2-oxobutanoic acid + CoA + NAD+ <=> 2-Methylpropanoyl-CoA + CO2 + NADH + H+ (R01210, EC 1.2.1.25). Catalysed by 2-oxoisovalerate dehydrogenase E1 component subunit alpha: pdhA (V5P93_007328); dihydrolipoyl dehydrogenase: lpdA.
- 2-Oxobutanoate <=> (S)-2-Aminobutanoate. (S)-2-Aminobutanoate + 2-Oxoglutarate <=> 2-Oxobutanoate + L-Glutamate (R10991, EC 2.6.1.42). Catalysed by branched-chain amino acid aminotransferase: V5P93_006244.
- (S)-3-Methyl-2-oxopentanoic acid => (S)-2-Methylbutanoyl-CoA. (S)-3-Methyl-2-oxopentanoic acid + CoA + NAD+ <=> (S)-2-Methylbutanoyl-CoA + CO2 + NADH + H+ (R03171, EC 1.2.1.25). Catalysed by 2-oxoisovalerate dehydrogenase E1 component subunit alpha: pdhA; dihydrolipoyl dehydrogenase: lpdA.
- alpha-Isopropylmalate => (2R,3S)-3-Isopropylmalate. (2R,3S)-3-Isopropylmalate <=> alpha-Isopropylmalate (R10170, EC 4.2.1.33). Catalysed by 3-isopropylmalate/(R)-2-methylmalate dehydratase large subunit: leuC; 3-isopropylmalate/(R)-2-methylmalate dehydratase small subunit: leuD.
- 4-Methyl-2-oxopentanoate <=> L-Leucine. L-Leucine + 2-Oxoglutarate <=> 4-Methyl-2-oxopentanoate + L-Glutamate (R01090, EC 2.6.1.42). Catalysed by branched-chain amino acid aminotransferase: V5P93_006244.
- 4-Methyl-2-oxopentanoate => 3-Methylbutanoyl-CoA. 4-Methyl-2-oxopentanoate + CoA + NAD+ <=> 3-Methylbutanoyl-CoA + CO2 + NADH + H+ (R01651, EC 1.2.1.25). Catalysed by 2-oxoisovalerate dehydrogenase E1 component subunit alpha: pdhA; dihydrolipoyl dehydrogenase: lpdA.
- 2-(2'-Methylthio)ethylmalic acid <=> 3-(2'-Methylthio)ethylmalic acid (R08620, EC 4.2.1.170). Catalysed by 3-isopropylmalate/(R)-2-methylmalate dehydratase large subunit: leuC.
- Links 2-Oxo-5-methylthiopentanoic acid and Homomethionine. 2-Oxo-5-methylthiopentanoic acid + L-Amino acid <=> Homomethionine + 2-Oxo acid (R08622, EC 2.6.1.-). Catalysed by branched-chain amino acid aminotransferase: V5P93_006244.
- 2-(3'-Methylthio)propylmalic acid <=> 3-(3'-Methylthio)propylmalic acid (R08624, EC 4.2.1.170). Catalysed by 3-isopropylmalate/(R)-2-methylmalate dehydratase large subunit: leuC.
- Links 2-Oxo-6-methylthiohexanoic acid and Dihomomethionine. 2-Oxo-6-methylthiohexanoic acid + L-Amino acid <=> Dihomomethionine + 2-Oxo acid (R08626, EC 2.6.1.-). Catalysed by branched-chain amino acid aminotransferase: V5P93_006244.
- 2-(4'-Methylthio)butylmalic acid <=> 3-(4'-Methylthio)butylmalic acid (R08628, EC 4.2.1.170). Catalysed by 3-isopropylmalate/(R)-2-methylmalate dehydratase large subunit: leuC.
- 2-(5'-Methylthio)pentylmalic acid <=> 3-(5'-Methylthio)pentylmalic acid (R08634, EC 4.2.1.170). Catalysed by 3-isopropylmalate/(R)-2-methylmalate dehydratase large subunit: leuC.
- 2-(6'-Methylthio)hexylmalic acid <=> 3-(6'-Methylthio)hexylmalic acid (R08641, EC 4.2.1.170). Catalysed by 3-isopropylmalate/(R)-2-methylmalate dehydratase large subunit: leuC.
- 2-(7'-Methylthio)heptylmalic acid <=> 3-(7'-Methylthio)heptylmalic acid (R08645, EC 4.2.1.170). Catalysed by 3-isopropylmalate/(R)-2-methylmalate dehydratase large subunit: leuC.

Name of this pathway: 2-Oxocarboxylic acid metabolism - Actinokineospora auranticolor
KEGG pathway aaur01210
Class: Pathway map

[Modules complete in this genome]
- Valine/isoleucine biosynthesis, pyruvate => valine / 2-oxobutanoate => isoleucine (M00019)
- Ornithine biosynthesis, glutamate => ornithine (M00028)
- Ectoine biosynthesis, aspartate => ectoine (M00033)
- Citrate cycle, second carbon oxidation, 2-oxoglutarate => oxaloacetate (M00011)
- Leucine biosynthesis, 2-oxoisovalerate => 2-oxoisocaproate (M00432)
- Pyruvate oxidation, pyruvate => acetyl-CoA (M00307)
